GCF_000154205.1_ASM15420v1_genomic (zimmmermann-kogadeeva-group/GEMsembler): maltose degradation
Organism: an organism or community that the file does not name
4 reactions and 1 gene.

- Maltose + Phosphate → D-Glucose + beta-D-Glucose 1-phosphate in the cytosol. Maltose:phosphate 1-beta-D-glucosyltransferase (EC 2.4.1.8), encoded by NZ_DS362240.1_110267_107970.
- beta-D-Glucose 1-phosphate ⇌ beta-D-Glucose 6-phosphate in the cytosol. beta-D-Glucose 1-phosphate 1,6-phosphomutase (EC 5.4.2.6), no gene assigned.
- Phosphate + beta-Maltose → beta-D-Glucose 1-phosphate + ALPHA-D-GLUCOSE in the cytosol. Maltose:phosphate 1-beta-D-glucosyltransferase (EC 2.4.1.8), encoded by NZ_DS362240.1_110267_107970.
- Maltose + Phosphate → beta-D-Glucose 1-phosphate + ALPHA-D-GLUCOSE in the cytosol. Maltose:phosphate 1-beta-D-glucosyltransferase (EC 2.4.1.8), encoded by NZ_DS362240.1_110267_107970.